Inositol phosphate metabolism in Escherichia coli str. K-12 substr. MG1655
Subsystem of results_no_weight_file (opencobra/cobratoolbox), a genome-scale metabolic model of Escherichia coli str. K-12 substr. MG1655. It holds 129 reactions.
The model file names no subsystems; reactions are grouped by the subsystem or pathway that their identifiers have in BiGG, VMH, KEGG or MetaCyc, so a group may be only a fragment of its pathway.

1. 2,4,6/3,5-Pentahydroxycyclohexanone hydro-lyase
   2-Inosose <-> H2O + DKDI  (cytosol)

2. rxn12147
   H2O + DKDI <-> 5-Deoxy glucuronic acid  (cytosol)

3. rxn12146
   5-Deoxy glucuronic acid <-> 5-Dehydro-2-deoxy-D-gluconate  (cytosol)

4. ATP:5-dehydro-2-deoxy-D-gluconate 6-phosphotransferase
   ATP C10H12N5O13P3 + 5-Dehydro-2-deoxy-D-gluconate <-> ADP C10H12N5O10P2 + DKHP  (cytosol)

5. 5-Dehydro-2-deoxy-D-glyconate-6-phosphate
   DKHP <-> dhap + msa  (cytosol)

6. D-myo-Inositol-1,3-bisphosphate 3-phosphohydrolase
   H2O + mi13p <-> Phosphate + mi1p-D  (cytosol)

7. ATP:myo-inositol 1-phosphotransferase
   ATP C10H12N5O13P3 + Myo-Inositol <-> ADP C10H12N5O10P2 + mi1p-D  (cytosol)

8. myo-Inositol 1-phosphate phosphahydrolase
   H2O + mi1p-D <-> Phosphate + Myo-Inositol  (cytosol)

9. myo-Inositol 4-phosphate phosphahydrolase
   H2O + Inositol 4-phosphate <-> Phosphate + Myo-Inositol  (cytosol)

10. S-Adenosyl-L-methionine:myo-inositol 1-O-methyltransferase
   amet + Myo-Inositol <-> S-Adenosyl-L-homocysteine + 1-O-Methyl-myo-inositol  (cytosol)

11. S-Adenosyl-L-methionine:myo-inositol 3-O-methyltransferase
   amet + Myo-Inositol <-> S-Adenosyl-L-homocysteine + 3-O-Methyl-myo-inositol  (cytosol)

12. CDPdiacylglycerol:myo-inositol 3-phosphatidyltransferase
   Myo-Inositol + CDP-diacylglycerol <-> CMP C9H12N3O8P + Phosphatidylinositol  (cytosol)

13. 1-Phosphatidyl-D-myo-inositol inositolphosphohydrolase
   H2O + Phosphatidylinositol <-> mi1p-D + 1,2-Diacyl-sn-glycerol  (cytosol)

14. 1-Phosphatidyl-1D-myo-inositol-4,5-bisphosphate
   H2O + Phosphatidylinositol-4,5-bisphosphate <-> 1,2-Diacyl-sn-glycerol + Ins(1,4,5)P3  (cytosol)

15. D-myo-Inositol-1,4,5-trisphosphate 5-phosphohydrolase
   H2O + Ins(1,4,5)P3 <-> Phosphate + Inositol 1,4-bisphosphate  (cytosol)

16. D-myo-Inositol-1,4-bisphosphate 1-phosphohydrolase
   H2O + Inositol 1,4-bisphosphate <-> Phosphate + Inositol 4-phosphate  (cytosol)

17. ATP:1D-myo-inositol-1,4,5-trisphosphate 3-phosphotransferase
   ATP C10H12N5O13P3 + Ins(1,4,5)P3 <-> ADP C10H12N5O10P2 + Inositol 1,3,4,5-tetrakisphosphate  (cytosol)

18. ATP:1D-myo-inositol-1,3,4-trisphosphate 5-phosphotransferase
   ATP C10H12N5O13P3 + Inositol 1,3,4-trisphosphate <-> ADP C10H12N5O10P2 + Inositol 1,3,4,5-tetrakisphosphate  (cytosol)

19. D-myo-Inositol 1,3,4,5-tetrakisphosphate 5-phosphohydrolase
   H2O + Inositol 1,3,4,5-tetrakisphosphate <-> Phosphate + Inositol 1,3,4-trisphosphate  (cytosol)

20. D-myo-Inositol 1,3,4-trisphosphate 1-phosphohydrolase
   H2O + Inositol 1,3,4-trisphosphate <-> Phosphate + 1D-myo-Inositol 3,4-bisphosphate  (cytosol)

21. D-myo-Inositol-3,4-bisphosphate 4-phosphohydrolase
   H2O + 1D-myo-Inositol 3,4-bisphosphate <-> Phosphate + Inositol 3-phosphate  (cytosol)

22. ATP:1D-myo-inositol-1,3,4-trisphosphate 6-phosphotransferase
   ATP C10H12N5O13P3 + Inositol 1,3,4-trisphosphate <-> ADP C10H12N5O10P2 + Inositol 1,3,4,6-tetrakisphosphate  (cytosol)

23. ATP:1D-myo-inositol-1,3,4,6-tetrakisphosphate 5-phosphotransferase
   ATP C10H12N5O13P3 + Inositol 1,3,4,6-tetrakisphosphate <-> ADP C10H12N5O10P2 + Inositol 1,3,4,5,6-pentakisphosphate  (cytosol)

24. ATP:1D-myo-inositol-3,4,5,6-tetrakisphosphate 1-phosphotransferase
   ATP C10H12N5O13P3 + Inositol 3,4,5,6-tetrakisphosphate <-> ADP C10H12N5O10P2 + Inositol 1,3,4,5,6-pentakisphosphate  (cytosol)

25. ATP:1D-myo-inositol 1,3,4,5,6-pentakisphosphate 2-phosphotransferase
   ADP C10H12N5O10P2 + Myo-Inositol hexakisphosphate <-> ATP C10H12N5O13P3 + Inositol 1,3,4,5,6-pentakisphosphate  (cytosol)

26. ATP:1D-myo-inositol-1,4,5-trisphosphate 6-phosphotransferase
   ATP C10H12N5O13P3 + Inositol 1,4,5,6-tetrakisphosphate <-> ADP C10H12N5O10P2 + Inositol 1,3,4,5,6-pentakisphosphate  (cytosol)

27. D-myo-Inositol 1,3,4,5-tetrakisphosphate 3-phosphohydrolase
   H2O + Inositol 1,3,4,5-tetrakisphosphate <-> Phosphate + Ins(1,4,5)P3  (cytosol)

28. ATP:1D-myo-inositol-1,4,5-trisphosphate 6-phosphotransferase
   ATP C10H12N5O13P3 + Ins(1,4,5)P3 <-> ADP C10H12N5O10P2 + Inositol 1,4,5,6-tetrakisphosphate  (cytosol)

29. ATP:1-Phosphatidyl-1D-myo-inositol 4-phosphotransferase
   ATP C10H12N5O13P3 + Phosphatidylinositol <-> ADP C10H12N5O10P2 + Phosphatidylinositol 4-phosphate  (cytosol)

30. ATP:1-phosphatidyl-1D-myo-inositol-4-phosphate 5-phosphotransferase
   ATP C10H12N5O13P3 + Phosphatidylinositol 4-phosphate <-> ADP C10H12N5O10P2 + Phosphatidylinositol-4,5-bisphosphate  (cytosol)

31. Phosphatidyl-myo-inositol-4,5-bisphosphate 4-phosphohydrolase
   H2O + Phosphatidylinositol-4,5-bisphosphate <-> Phosphate + Phosphatidylinositol 4-phosphate  (cytosol)

32. ATP:1-phosphatidyl-1D-myo-inositol-4-phosphate 3-phosphotransferase
   ATP C10H12N5O13P3 + Phosphatidylinositol 4-phosphate <-> ADP C10H12N5O10P2 + 1-Phosphatidyl-1D-myo-inositol 3,4-bisphosphate  (cytosol)

33. 1-phosphatidyl-1D-myo-inositol-3,4-bisphosphate 4-phosphohydrolase
   H2O + 1-Phosphatidyl-1D-myo-inositol 3,4-bisphosphate <-> Phosphate + 1-Phosphatidyl-1D-myo-inositol 3-phosphate  (cytosol)

34. ATP:1-phosphatidyl-1D-myo-inositol 3-phosphotransferase
   ATP C10H12N5O13P3 + Phosphatidylinositol <-> ADP C10H12N5O10P2 + 1-Phosphatidyl-1D-myo-inositol 3-phosphate  (cytosol)

35. 1-Phosphatidyl-1D-myo-inositol 3-phosphate 3-phosphohydrolase
   H2O + 1-Phosphatidyl-1D-myo-inositol 3-phosphate <-> Phosphate + Phosphatidylinositol  (cytosol)

36. rxn11999
   2 ATP C10H12N5O13P3 + 1-Phosphatidyl-1D-myo-inositol 3-phosphate <-> 2 ADP C10H12N5O10P2 + Phosphatidylinositol-3,4,5-trisphosphate  (cytosol)

37. Phosphatidylinositol-3,4,5-trisphosphate 3-phosphohydrolase
   H2O + Phosphatidylinositol-3,4,5-trisphosphate <-> Phosphate + Phosphatidylinositol-4,5-bisphosphate  (cytosol)

38. ATP:1-phosphatidyl-1D-myo-inositol-4,5-bisphosphate
   ATP C10H12N5O13P3 + Phosphatidylinositol-4,5-bisphosphate <-> ADP C10H12N5O10P2 + Phosphatidylinositol-3,4,5-trisphosphate  (cytosol)

39. ATP:1-phosphatidyl-1D-myo-inositol-5-phosphate 4-phosphotransferase
   ATP C10H12N5O13P3 + 1-Phosphatidyl-1D-myo-inositol 5-phosphate <-> ADP C10H12N5O10P2 + Phosphatidylinositol-4,5-bisphosphate  (cytosol)

40. ATP:1-phosphatidyl-1D-myo-inositol-3-phosphate 5-phosphotransferase
   ATP C10H12N5O13P3 + 1-Phosphatidyl-1D-myo-inositol 3-phosphate <-> ADP C10H12N5O10P2 + 1-Phosphatidyl-1D-myo-inositol 3,5-bisphosphate  (cytosol)

41. myo-Inositol-hexakisphosphate 3-phosphohydrolase
   H2O + Myo-Inositol hexakisphosphate <-> Phosphate + Inositol 1,2,4,5,6-pentakisphosphate  (cytosol)

42. myo-Inositol-hexakisphosphate 6-phosphohydrolase
   H2O + Myo-Inositol hexakisphosphate <-> Phosphate + Inositol 1,2,3,5,6-pentakisphosphate  (cytosol)

43. ATP:5-dehydro-2-deoxy-D-gluconate 6-phosphotransferase
   ATP C10H12N5O13P3 + 5-Dehydro-2-deoxy-D-gluconate <-> ADP C10H12N5O10P2 + DKHP  (cytosol)

44. 2,4,6/3,5-Pentahydroxycyclohexanone hydro-lyase
   2-Inosose <-> H2O + DKDI  (extracellular space)

45. rxn12147
   H2O + DKDI <-> 5-Deoxy glucuronic acid  (extracellular space)

46. rxn12146
   5-Deoxy glucuronic acid <-> 5-Dehydro-2-deoxy-D-gluconate  (extracellular space)

47. ATP:5-dehydro-2-deoxy-D-gluconate 6-phosphotransferase
   ATP C10H12N5O13P3 + 5-Dehydro-2-deoxy-D-gluconate <-> ADP C10H12N5O10P2 + DKHP  (extracellular space)

48. 5-Dehydro-2-deoxy-D-glyconate-6-phosphate
   DKHP <-> msa + dhap  (extracellular space)

49. D-myo-Inositol-1,3-bisphosphate 3-phosphohydrolase
   H2O + mi13p <-> Phosphate + mi1p-D  (extracellular space)

50. ATP:myo-inositol 1-phosphotransferase
   Myo-Inositol + ATP C10H12N5O13P3 <-> ADP C10H12N5O10P2 + mi1p-D  (extracellular space)

51. myo-Inositol 1-phosphate phosphahydrolase
   H2O + mi1p-D <-> Myo-Inositol + Phosphate  (extracellular space)

52. myo-Inositol 4-phosphate phosphahydrolase
   H2O + Inositol 4-phosphate <-> Myo-Inositol + Phosphate  (extracellular space)

53. S-Adenosyl-L-methionine:myo-inositol 1-O-methyltransferase
   Myo-Inositol + amet <-> S-Adenosyl-L-homocysteine + 1-O-Methyl-myo-inositol  (extracellular space)

54. S-Adenosyl-L-methionine:myo-inositol 3-O-methyltransferase
   Myo-Inositol + amet <-> S-Adenosyl-L-homocysteine + 3-O-Methyl-myo-inositol  (extracellular space)

55. CDPdiacylglycerol:myo-inositol 3-phosphatidyltransferase
   Myo-Inositol + CDP-diacylglycerol <-> CMP C9H12N3O8P + Phosphatidylinositol  (extracellular space)

56. 1-Phosphatidyl-D-myo-inositol inositolphosphohydrolase
   H2O + Phosphatidylinositol <-> mi1p-D + 1,2-Diacyl-sn-glycerol  (extracellular space)

57. 1-Phosphatidyl-1D-myo-inositol-4,5-bisphosphate
   H2O + Phosphatidylinositol-4,5-bisphosphate <-> 1,2-Diacyl-sn-glycerol + Ins(1,4,5)P3  (extracellular space)

58. D-myo-Inositol-1,4,5-trisphosphate 5-phosphohydrolase
   H2O + Ins(1,4,5)P3 <-> Phosphate + Inositol 1,4-bisphosphate  (extracellular space)

59. D-myo-Inositol-1,4-bisphosphate 1-phosphohydrolase
   H2O + Inositol 1,4-bisphosphate <-> Phosphate + Inositol 4-phosphate  (extracellular space)

60. ATP:1D-myo-inositol-1,4,5-trisphosphate 3-phosphotransferase
   ATP C10H12N5O13P3 + Ins(1,4,5)P3 <-> ADP C10H12N5O10P2 + Inositol 1,3,4,5-tetrakisphosphate  (extracellular space)

61. ATP:1D-myo-inositol-1,3,4-trisphosphate 5-phosphotransferase
   ATP C10H12N5O13P3 + Inositol 1,3,4-trisphosphate <-> ADP C10H12N5O10P2 + Inositol 1,3,4,5-tetrakisphosphate  (extracellular space)

62. D-myo-Inositol 1,3,4,5-tetrakisphosphate 5-phosphohydrolase
   H2O + Inositol 1,3,4,5-tetrakisphosphate <-> Phosphate + Inositol 1,3,4-trisphosphate  (extracellular space)

63. D-myo-Inositol 1,3,4-trisphosphate 1-phosphohydrolase
   H2O + Inositol 1,3,4-trisphosphate <-> Phosphate + 1D-myo-Inositol 3,4-bisphosphate  (extracellular space)

64. D-myo-Inositol-3,4-bisphosphate 4-phosphohydrolase
   H2O + 1D-myo-Inositol 3,4-bisphosphate <-> Phosphate + Inositol 3-phosphate  (extracellular space)

65. ATP:1D-myo-inositol-1,3,4-trisphosphate 6-phosphotransferase
   ATP C10H12N5O13P3 + Inositol 1,3,4-trisphosphate <-> ADP C10H12N5O10P2 + Inositol 1,3,4,6-tetrakisphosphate  (extracellular space)

66. ATP:1D-myo-inositol-1,3,4,6-tetrakisphosphate 5-phosphotransferase
   ATP C10H12N5O13P3 + Inositol 1,3,4,6-tetrakisphosphate <-> ADP C10H12N5O10P2 + Inositol 1,3,4,5,6-pentakisphosphate  (extracellular space)

67. ATP:1D-myo-inositol-3,4,5,6-tetrakisphosphate 1-phosphotransferase
   ATP C10H12N5O13P3 + Inositol 3,4,5,6-tetrakisphosphate <-> ADP C10H12N5O10P2 + Inositol 1,3,4,5,6-pentakisphosphate  (extracellular space)

68. ATP:1D-myo-inositol 1,3,4,5,6-pentakisphosphate 2-phosphotransferase
   Myo-Inositol hexakisphosphate + ADP C10H12N5O10P2 <-> ATP C10H12N5O13P3 + Inositol 1,3,4,5,6-pentakisphosphate  (extracellular space)

69. ATP:1D-myo-inositol-1,4,5-trisphosphate 6-phosphotransferase
   ATP C10H12N5O13P3 + Inositol 1,4,5,6-tetrakisphosphate <-> ADP C10H12N5O10P2 + Inositol 1,3,4,5,6-pentakisphosphate  (extracellular space)

70. D-myo-Inositol 1,3,4,5-tetrakisphosphate 3-phosphohydrolase
   H2O + Inositol 1,3,4,5-tetrakisphosphate <-> Phosphate + Ins(1,4,5)P3  (extracellular space)

71. ATP:1D-myo-inositol-1,4,5-trisphosphate 6-phosphotransferase
   ATP C10H12N5O13P3 + Ins(1,4,5)P3 <-> ADP C10H12N5O10P2 + Inositol 1,4,5,6-tetrakisphosphate  (extracellular space)

72. ATP:1-Phosphatidyl-1D-myo-inositol 4-phosphotransferase
   ATP C10H12N5O13P3 + Phosphatidylinositol <-> ADP C10H12N5O10P2 + Phosphatidylinositol 4-phosphate  (extracellular space)

73. ATP:1-phosphatidyl-1D-myo-inositol-4-phosphate 5-phosphotransferase
   ATP C10H12N5O13P3 + Phosphatidylinositol 4-phosphate <-> ADP C10H12N5O10P2 + Phosphatidylinositol-4,5-bisphosphate  (extracellular space)

74. Phosphatidyl-myo-inositol-4,5-bisphosphate 4-phosphohydrolase
   H2O + Phosphatidylinositol-4,5-bisphosphate <-> Phosphate + Phosphatidylinositol 4-phosphate  (extracellular space)

75. ATP:1-phosphatidyl-1D-myo-inositol-4-phosphate 3-phosphotransferase
   ATP C10H12N5O13P3 + Phosphatidylinositol 4-phosphate <-> ADP C10H12N5O10P2 + 1-Phosphatidyl-1D-myo-inositol 3,4-bisphosphate  (extracellular space)

76. 1-phosphatidyl-1D-myo-inositol-3,4-bisphosphate 4-phosphohydrolase
   H2O + 1-Phosphatidyl-1D-myo-inositol 3,4-bisphosphate <-> Phosphate + 1-Phosphatidyl-1D-myo-inositol 3-phosphate  (extracellular space)

77. ATP:1-phosphatidyl-1D-myo-inositol 3-phosphotransferase
   ATP C10H12N5O13P3 + Phosphatidylinositol <-> ADP C10H12N5O10P2 + 1-Phosphatidyl-1D-myo-inositol 3-phosphate  (extracellular space)

78. 1-Phosphatidyl-1D-myo-inositol 3-phosphate 3-phosphohydrolase
   H2O + 1-Phosphatidyl-1D-myo-inositol 3-phosphate <-> Phosphate + Phosphatidylinositol  (extracellular space)

79. rxn11999
   2 ATP C10H12N5O13P3 + 1-Phosphatidyl-1D-myo-inositol 3-phosphate <-> 2 ADP C10H12N5O10P2 + Phosphatidylinositol-3,4,5-trisphosphate  (extracellular space)

80. Phosphatidylinositol-3,4,5-trisphosphate 3-phosphohydrolase
   H2O + Phosphatidylinositol-3,4,5-trisphosphate <-> Phosphate + Phosphatidylinositol-4,5-bisphosphate  (extracellular space)

81. ATP:1-phosphatidyl-1D-myo-inositol-4,5-bisphosphate
   ATP C10H12N5O13P3 + Phosphatidylinositol-4,5-bisphosphate <-> ADP C10H12N5O10P2 + Phosphatidylinositol-3,4,5-trisphosphate  (extracellular space)

82. ATP:1-phosphatidyl-1D-myo-inositol-5-phosphate 4-phosphotransferase
   ATP C10H12N5O13P3 + 1-Phosphatidyl-1D-myo-inositol 5-phosphate <-> ADP C10H12N5O10P2 + Phosphatidylinositol-4,5-bisphosphate  (extracellular space)

83. ATP:1-phosphatidyl-1D-myo-inositol-3-phosphate 5-phosphotransferase
   ATP C10H12N5O13P3 + 1-Phosphatidyl-1D-myo-inositol 3-phosphate <-> ADP C10H12N5O10P2 + 1-Phosphatidyl-1D-myo-inositol 3,5-bisphosphate  (extracellular space)

84. myo-Inositol-hexakisphosphate 3-phosphohydrolase
   H2O + Myo-Inositol hexakisphosphate <-> Phosphate + Inositol 1,2,4,5,6-pentakisphosphate  (extracellular space)

85. myo-Inositol-hexakisphosphate 6-phosphohydrolase
   H2O + Myo-Inositol hexakisphosphate <-> Phosphate + Inositol 1,2,3,5,6-pentakisphosphate  (extracellular space)

86. ATP:5-dehydro-2-deoxy-D-gluconate 6-phosphotransferase
   ATP C10H12N5O13P3 + 5-Dehydro-2-deoxy-D-gluconate <-> ADP C10H12N5O10P2 + DKHP  (extracellular space)

87. 2,4,6/3,5-Pentahydroxycyclohexanone hydro-lyase
   2-Inosose <-> H2O + DKDI  (periplasm)

88. rxn12147
   H2O + DKDI <-> 5-Deoxy glucuronic acid  (periplasm)

89. rxn12146
   5-Deoxy glucuronic acid <-> 5-Dehydro-2-deoxy-D-gluconate  (periplasm)

90. ATP:5-dehydro-2-deoxy-D-gluconate 6-phosphotransferase
   ATP C10H12N5O13P3 + 5-Dehydro-2-deoxy-D-gluconate <-> ADP C10H12N5O10P2 + DKHP  (periplasm)

91. 5-Dehydro-2-deoxy-D-glyconate-6-phosphate
   DKHP <-> msa + dhap  (periplasm)

92. D-myo-Inositol-1,3-bisphosphate 3-phosphohydrolase
   H2O + mi13p <-> Phosphate + mi1p-D  (periplasm)

93. ATP:myo-inositol 1-phosphotransferase
   Myo-Inositol + ATP C10H12N5O13P3 <-> ADP C10H12N5O10P2 + mi1p-D  (periplasm)

94. myo-Inositol 1-phosphate phosphahydrolase
   H2O + mi1p-D <-> Myo-Inositol + Phosphate  (periplasm)

95. myo-Inositol 4-phosphate phosphahydrolase
   H2O + Inositol 4-phosphate <-> Myo-Inositol + Phosphate  (periplasm)

96. S-Adenosyl-L-methionine:myo-inositol 1-O-methyltransferase
   Myo-Inositol + amet <-> S-Adenosyl-L-homocysteine + 1-O-Methyl-myo-inositol  (periplasm)

97. S-Adenosyl-L-methionine:myo-inositol 3-O-methyltransferase
   Myo-Inositol + amet <-> S-Adenosyl-L-homocysteine + 3-O-Methyl-myo-inositol  (periplasm)

98. CDPdiacylglycerol:myo-inositol 3-phosphatidyltransferase
   Myo-Inositol + CDP-diacylglycerol <-> CMP C9H12N3O8P + Phosphatidylinositol  (periplasm)

99. 1-Phosphatidyl-D-myo-inositol inositolphosphohydrolase
   H2O + Phosphatidylinositol <-> mi1p-D + 1,2-Diacyl-sn-glycerol  (periplasm)

100. 1-Phosphatidyl-1D-myo-inositol-4,5-bisphosphate
   H2O + Phosphatidylinositol-4,5-bisphosphate <-> 1,2-Diacyl-sn-glycerol + Ins(1,4,5)P3  (periplasm)

101. D-myo-Inositol-1,4,5-trisphosphate 5-phosphohydrolase
   H2O + Ins(1,4,5)P3 <-> Phosphate + Inositol 1,4-bisphosphate  (periplasm)

102. D-myo-Inositol-1,4-bisphosphate 1-phosphohydrolase
   H2O + Inositol 1,4-bisphosphate <-> Phosphate + Inositol 4-phosphate  (periplasm)

103. ATP:1D-myo-inositol-1,4,5-trisphosphate 3-phosphotransferase
   ATP C10H12N5O13P3 + Ins(1,4,5)P3 <-> ADP C10H12N5O10P2 + Inositol 1,3,4,5-tetrakisphosphate  (periplasm)

104. ATP:1D-myo-inositol-1,3,4-trisphosphate 5-phosphotransferase
   ATP C10H12N5O13P3 + Inositol 1,3,4-trisphosphate <-> ADP C10H12N5O10P2 + Inositol 1,3,4,5-tetrakisphosphate  (periplasm)

105. D-myo-Inositol 1,3,4,5-tetrakisphosphate 5-phosphohydrolase
   H2O + Inositol 1,3,4,5-tetrakisphosphate <-> Phosphate + Inositol 1,3,4-trisphosphate  (periplasm)

106. D-myo-Inositol 1,3,4-trisphosphate 1-phosphohydrolase
   H2O + Inositol 1,3,4-trisphosphate <-> Phosphate + 1D-myo-Inositol 3,4-bisphosphate  (periplasm)

107. D-myo-Inositol-3,4-bisphosphate 4-phosphohydrolase
   H2O + 1D-myo-Inositol 3,4-bisphosphate <-> Phosphate + Inositol 3-phosphate  (periplasm)

108. ATP:1D-myo-inositol-1,3,4-trisphosphate 6-phosphotransferase
   ATP C10H12N5O13P3 + Inositol 1,3,4-trisphosphate <-> ADP C10H12N5O10P2 + Inositol 1,3,4,6-tetrakisphosphate  (periplasm)

109. ATP:1D-myo-inositol-1,3,4,6-tetrakisphosphate 5-phosphotransferase
   ATP C10H12N5O13P3 + Inositol 1,3,4,6-tetrakisphosphate <-> ADP C10H12N5O10P2 + Inositol 1,3,4,5,6-pentakisphosphate  (periplasm)

110. ATP:1D-myo-inositol-3,4,5,6-tetrakisphosphate 1-phosphotransferase
   ATP C10H12N5O13P3 + Inositol 3,4,5,6-tetrakisphosphate <-> ADP C10H12N5O10P2 + Inositol 1,3,4,5,6-pentakisphosphate  (periplasm)

111. ATP:1D-myo-inositol 1,3,4,5,6-pentakisphosphate 2-phosphotransferase
   Myo-Inositol hexakisphosphate + ADP C10H12N5O10P2 <-> ATP C10H12N5O13P3 + Inositol 1,3,4,5,6-pentakisphosphate  (periplasm)

112. ATP:1D-myo-inositol-1,4,5-trisphosphate 6-phosphotransferase
   ATP C10H12N5O13P3 + Inositol 1,4,5,6-tetrakisphosphate <-> ADP C10H12N5O10P2 + Inositol 1,3,4,5,6-pentakisphosphate  (periplasm)

113. D-myo-Inositol 1,3,4,5-tetrakisphosphate 3-phosphohydrolase
   H2O + Inositol 1,3,4,5-tetrakisphosphate <-> Phosphate + Ins(1,4,5)P3  (periplasm)

114. ATP:1D-myo-inositol-1,4,5-trisphosphate 6-phosphotransferase
   ATP C10H12N5O13P3 + Ins(1,4,5)P3 <-> ADP C10H12N5O10P2 + Inositol 1,4,5,6-tetrakisphosphate  (periplasm)

115. ATP:1-Phosphatidyl-1D-myo-inositol 4-phosphotransferase
   ATP C10H12N5O13P3 + Phosphatidylinositol <-> ADP C10H12N5O10P2 + Phosphatidylinositol 4-phosphate  (periplasm)

116. ATP:1-phosphatidyl-1D-myo-inositol-4-phosphate 5-phosphotransferase
   ATP C10H12N5O13P3 + Phosphatidylinositol 4-phosphate <-> ADP C10H12N5O10P2 + Phosphatidylinositol-4,5-bisphosphate  (periplasm)

117. Phosphatidyl-myo-inositol-4,5-bisphosphate 4-phosphohydrolase
   H2O + Phosphatidylinositol-4,5-bisphosphate <-> Phosphate + Phosphatidylinositol 4-phosphate  (periplasm)

118. ATP:1-phosphatidyl-1D-myo-inositol-4-phosphate 3-phosphotransferase
   ATP C10H12N5O13P3 + Phosphatidylinositol 4-phosphate <-> ADP C10H12N5O10P2 + 1-Phosphatidyl-1D-myo-inositol 3,4-bisphosphate  (periplasm)

119. 1-phosphatidyl-1D-myo-inositol-3,4-bisphosphate 4-phosphohydrolase
   H2O + 1-Phosphatidyl-1D-myo-inositol 3,4-bisphosphate <-> Phosphate + 1-Phosphatidyl-1D-myo-inositol 3-phosphate  (periplasm)

120. ATP:1-phosphatidyl-1D-myo-inositol 3-phosphotransferase
   ATP C10H12N5O13P3 + Phosphatidylinositol <-> ADP C10H12N5O10P2 + 1-Phosphatidyl-1D-myo-inositol 3-phosphate  (periplasm)

121. 1-Phosphatidyl-1D-myo-inositol 3-phosphate 3-phosphohydrolase
   H2O + 1-Phosphatidyl-1D-myo-inositol 3-phosphate <-> Phosphate + Phosphatidylinositol  (periplasm)

122. rxn11999
   2 ATP C10H12N5O13P3 + 1-Phosphatidyl-1D-myo-inositol 3-phosphate <-> 2 ADP C10H12N5O10P2 + Phosphatidylinositol-3,4,5-trisphosphate  (periplasm)

123. Phosphatidylinositol-3,4,5-trisphosphate 3-phosphohydrolase
   H2O + Phosphatidylinositol-3,4,5-trisphosphate <-> Phosphate + Phosphatidylinositol-4,5-bisphosphate  (periplasm)

124. ATP:1-phosphatidyl-1D-myo-inositol-4,5-bisphosphate
   ATP C10H12N5O13P3 + Phosphatidylinositol-4,5-bisphosphate <-> ADP C10H12N5O10P2 + Phosphatidylinositol-3,4,5-trisphosphate  (periplasm)

125. ATP:1-phosphatidyl-1D-myo-inositol-5-phosphate 4-phosphotransferase
   ATP C10H12N5O13P3 + 1-Phosphatidyl-1D-myo-inositol 5-phosphate <-> ADP C10H12N5O10P2 + Phosphatidylinositol-4,5-bisphosphate  (periplasm)

126. ATP:1-phosphatidyl-1D-myo-inositol-3-phosphate 5-phosphotransferase
   ATP C10H12N5O13P3 + 1-Phosphatidyl-1D-myo-inositol 3-phosphate <-> ADP C10H12N5O10P2 + 1-Phosphatidyl-1D-myo-inositol 3,5-bisphosphate  (periplasm)

127. myo-Inositol-hexakisphosphate 3-phosphohydrolase
   H2O + Myo-Inositol hexakisphosphate <-> Phosphate + Inositol 1,2,4,5,6-pentakisphosphate  (periplasm)

128. myo-Inositol-hexakisphosphate 6-phosphohydrolase
   H2O + Myo-Inositol hexakisphosphate <-> Phosphate + Inositol 1,2,3,5,6-pentakisphosphate  (periplasm)

129. ATP:5-dehydro-2-deoxy-D-gluconate 6-phosphotransferase
   ATP C10H12N5O13P3 + 5-Dehydro-2-deoxy-D-gluconate <-> ADP C10H12N5O10P2 + DKHP  (periplasm)